EMBL GEMs Dehalobacterium formicoaceticum DMC: Transport, Outer Membrane
Organism: Dehalobacterium formicoaceticum DMC
8 reactions.
The model file names no subsystems; reactions are grouped by the subsystem or pathway that their identifiers have in BiGG, VMH, KEGG or MetaCyc, so a group may be only a fragment of its pathway.

1. 4-hydroxybenzaldehyde transport via diffusion (extracellular to periplasm)
   4-Hydroxybenzaldehyde [extracellular space] <-> 4-Hydroxybenzaldehyde [periplasm]

2. Benzaldehyde transport via diffusion (Extra-organism to periplasm)
   Benzaldehyde [periplasm] <-> Benzaldehyde [extracellular space]

3. Fatty acid (dodecanoate) transport via facilitated irreversible diffusion (extracellular to periplasm)
   Dodecanoate (n-C12:0) [extracellular space] -> Dodecanoate (n-C12:0) [periplasm]

4. Fe(III)hydroxamine transport via ton system (extracellular)
   Fe(III)hydroxamate [extracellular space] + H+ [periplasm] -> H+ [cytosol] + Fe(III)hydroxamate [periplasm]

5. Fe-enterobactin transport via ton system (extracellular)
   Fe-enterobactin [extracellular space] + H+ [periplasm] -> H+ [cytosol] + Fe-enterobactin [periplasm]

6. 4-hydroxyphenylacetate transport via diffusion (extracellular to periplasm)
   4-Hydroxyphenylacetate [extracellular space] <-> 4-Hydroxyphenylacetate [periplasm]

7. Protoheme transport irreversible out via diffusion (periplasm to extracellular)
   Protoheme [periplasm] -> Protoheme [extracellular space]

8. Tetradecenoate transport via facilitated irreversible diffusion (extracellular to periplasm)
   Tetradecenoate (n-C14:1) [extracellular space] -> Tetradecenoate (n-C14:1) [periplasm]